output_orthofinder_from_HS (PaulineGHG/aucomana): L-citrulline biosynthesis
Organism: an organism or community that the file does not name
5 reactions and 15 genes.

- L-glutamine + H2O → L-glutamate + ammonium in the cytosol. glutaminase, encoded by (EC042_2268) or (EC042_0034) or (EC042_2708) or (EC042_2979) or (EC042_0702) or (EC042_2266) or (EC042_0035) or (EC042_3502) or (EC042_0524) or (EC042_1657) or (EC042_3503).
- L-glutamate + ATP → γ-L-glutamyl 5-phosphate + ADP in the cytosol. glutamate 5-kinase, encoded by EC042_0303.
- γ-L-glutamyl 5-phosphate + NADPH + H+ → NADP+ + L-glutamate-5-semialdehyde + phosphate in the cytosol. gamma-glutamyl phosphate reductase, encoded by EC042_0304.
- L-ornithine + carbamoyl phosphate ⇌ H+ + L-citrulline + phosphate in the cytosol. ornithine carbamoyltransferase, encoded by EC042_4729.
- an electron-transfer quinone + L-proline → an electron-transfer quinol + H+ + (S)-1-pyrroline-5-carboxylate in the cytosol. bifunctional protein PutA, encoded by EC042_1089.

Genes: EC042_2268, EC042_0034, EC042_2708, EC042_2979, EC042_0702, EC042_2266, EC042_0035, EC042_3502, EC042_0524, EC042_1657, EC042_3503, EC042_0303, EC042_0304, EC042_4729, EC042_1089